ecoli_k12_genome (kshitijtandon/fisabio-gapseq-workshop): PWY-8189
Organism: an organism or community that the file does not name
4 reactions and 1 gene.

reaction | equation | compartment | EC | gene rule | PMID
rxn00191_c0: L-Alanine:2-oxoglutarate aminotransferase | 2-Oxoglutarate + L-Alanine <-> Pyruvate + L-Glutamate | cytosol | 2.6.1.2 | NP_416793.1 | -
rxn05938_c0: pyruvate ferredoxin oxidoreductase | H+ + CO2 + Acetyl-CoA + 2 Reducedferredoxin <-> Pyruvate + CoA + 2 Oxidizedferredoxin | cytosol | 1.2.7.1 | - | -
rxn10951_c0: PDH2 | 2 H+ + Pyruvate + CoA + FMN -> CO2 + Acetyl-CoA + FMNH2 | cytosol | 1.2.7.1, 1.2.7.2 | - | -
rxn05940_c0: 2-oxobutanoate:ferredoxin 2-oxidoreductase (CoA-propionylating) | CoA + 2-Oxobutyrate + 2 Oxidizedferredoxin -> H+ + CO2 + Propionyl-CoA + 2 Reducedferredoxin | cytosol | 1.2.7.1, 1.2.7.2 | - | -